AGORA 1.03 Clostridium clostridioforme CM201: Inositol phosphate metabolism
Organism: Clostridium clostridioforme CM201
6 reactions and 3 genes.

- 5-Deoxy glucuronic acid ⇌ 2-deoxy-5-keto-D-gluconic acid in the cytosol. 5-deoxy-glucuronate isomerase (EC 5.3.1.-), encoded by g.32465.CDS.1708.
- ATP + 2-deoxy-5-keto-D-gluconic acid → ADP + 6-phosphonato-5-dehydro-2-deoxy-D-gluconate(3-) + H+ in the cytosol. 2-Deoxy-5-Keto-D-gluconate kinase (EC 2.7.1.92), encoded by g.32465.CDS.1708 and unknown gene.
- H2O + 1D-myo-inositol 1-phosphate(2-) → myo-inositol + phosphate in the cytosol. Myo-Inositol 1-Phosphatase (EC 3.1.3.25), encoded by g.32465.CDS.3724.
- myo-inositol + NAD+ → 2-Inosose + H+ + NADH in the cytosol. inositol 2 dehydrogenase (EC 1.1.1.18), encoded by g.32465.CDS.552.
- H2O + 1D-myo-inositol 3-phosphate(2-) → myo-inositol + phosphate in the cytosol. Myo-Inositol 3-Phosphatase (EC 3.1.3.25), encoded by g.32465.CDS.3724.
- H2O + 1D-myo-inositol 4-phosphate(2-) → myo-inositol + phosphate in the cytosol. Myo-Inositol 4-Phosphatase (EC 3.1.3.25), encoded by g.32465.CDS.3724.